# Microbial metabolism in diverse environments - Microbacterium rhizosphaerae (part 1 of 2)
KEGG pathway mrg01120
Organism: Microbacterium rhizosphaerae (Prokaryotes > Bacteria > Actinomycetota > Microbacterium)
Projected from a reference pathway through KEGG orthologs, so not all of it need apply to this organism.
Class: Pathway map

Pentose phosphate pathway (Pentose phosphate cycle) (module M00004, complete in this genome):
Step 1: beta-D-Glucose 6-phosphate <=> D-Glucono-1,5-lactone 6-phosphate. beta-D-Glucose 6-phosphate + NADP+ <=> D-Glucono-1,5-lactone 6-phosphate + NADPH + H+ (R02736, EC 1.1.1.363, 1.1.1.49). Catalysed by glucose-6-phosphate 1-dehydrogenase: SM116_07475, zwf (SM116_10220). Alternatively: beta-D-Glucose 6-phosphate + NAD+ <=> D-Glucono-1,5-lactone 6-phosphate + NADH + H+ (R10907, EC 1.1.1.363). Catalysed by glucose-6-phosphate 1-dehydrogenase: SM116_07475, zwf.
Step 2: D-Glucono-1,5-lactone 6-phosphate <=> 6-Phospho-D-gluconate. D-Glucono-1,5-lactone 6-phosphate + H2O <=> 6-Phospho-D-gluconate (R02035, EC 3.1.1.31). Catalysed by 6-phosphogluconolactonase: pgl (SM116_10230).
Step 3: 6-Phospho-D-gluconate <=> D-Ribulose 5-phosphate. 6-Phospho-D-gluconate + NADP+ <=> D-Ribulose 5-phosphate + CO2 + NADPH + H+ (R01528, EC 1.1.1.44). Catalysed by 6-phosphogluconate dehydrogenase: gnd (SM116_06610), gndA (SM116_12465). Alternatively: 6-Phospho-D-gluconate + NAD+ <=> D-Ribulose 5-phosphate + CO2 + NADH + H+ (R10221, EC 1.1.1.343). Catalysed by 6-phosphogluconate dehydrogenase: gnd, gndA.
Step 4: D-Ribulose 5-phosphate <=> D-Xylulose 5-phosphate (R01529, EC 5.1.3.1). Catalysed by ribulose-phosphate 3-epimerase: rpe (SM116_09710).
Step 5: From the product of step 3: D-Ribulose 5-phosphate <=> D-Ribose 5-phosphate. D-Ribose 5-phosphate <=> D-Ribulose 5-phosphate (R01056, EC 5.3.1.6). Catalysed by ribose 5-phosphate isomerase B: SM116_03845, SM116_08195, SM116_17615.
Step 6: D-Ribose 5-phosphate + D-Xylulose 5-phosphate <=> Sedoheptulose 7-phosphate + D-Glyceraldehyde 3-phosphate. Sedoheptulose 7-phosphate + D-Glyceraldehyde 3-phosphate <=> D-Ribose 5-phosphate + D-Xylulose 5-phosphate (R01641, EC 2.2.1.1). Catalysed by transketolase: tkt (SM116_10205).
Step 7: Sedoheptulose 7-phosphate + D-Glyceraldehyde 3-phosphate <=> D-Erythrose 4-phosphate + D-Fructose 6-phosphate (R08575, EC 2.2.1.2). Catalysed by transaldolase: tal (SM116_10210), SM116_18130.
Step 8: D-Erythrose 4-phosphate + D-Xylulose 5-phosphate <=> D-Fructose 6-phosphate + D-Glyceraldehyde 3-phosphate. D-Fructose 6-phosphate + D-Glyceraldehyde 3-phosphate <=> D-Erythrose 4-phosphate + D-Xylulose 5-phosphate (R01067, EC 2.2.1.1). Catalysed by transketolase: tkt.
Step 9: D-Fructose 6-phosphate <=> alpha-D-Glucose 6-phosphate. alpha-D-Glucose 6-phosphate <=> D-Fructose 6-phosphate (R13199, EC 5.3.1.9). Catalysed by glucose-6-phosphate isomerase: pgi (SM116_03945), SM116_10215.
Step 10: alpha-D-Glucose 6-phosphate <=> beta-D-Glucose 6-phosphate (R02739, EC 5.3.1.9). Catalysed by glucose-6-phosphate isomerase: pgi, SM116_10215.

Methylcitrate cycle (module M00982, complete in this genome):
Step 1: Oxaloacetate + Propanoyl-CoA <=> 2-Methylcitrate. 2-Methylcitrate + CoA <=> Propanoyl-CoA + Oxaloacetate + H2O (R00931, EC 2.3.3.5). Catalysed by 2-methylcitrate synthase: SM116_03400.
Step 2: 2-Methylcitrate <=> 2-Methyl-trans-aconitate. Reaction R11263. No gene is listed for this step.
Step 3: 2-Methyl-trans-aconitate <=> (Z)-But-2-ene-1,2,3-tricarboxylate. Reaction R11264. No gene is listed for this step.
  Alternative to steps 2-3: 2-Methylcitrate <=> (Z)-But-2-ene-1,2,3-tricarboxylate. 2-Methylcitrate <=> (Z)-But-2-ene-1,2,3-tricarboxylate + H2O (R04424, EC 4.2.1.79). Catalysed by 2-methylcitrate dehydratase: SM116_03390.
Step 4: (Z)-But-2-ene-1,2,3-tricarboxylate <=> (2S,3R)-3-Hydroxybutane-1,2,3-tricarboxylate. (2S,3R)-3-Hydroxybutane-1,2,3-tricarboxylate <=> (Z)-But-2-ene-1,2,3-tricarboxylate + H2O (R04425, EC 4.2.1.99). Catalysed by aconitate hydratase A / 2-methylisocitrate dehydratase: acnA (SM116_09320).
Step 5: (2S,3R)-3-Hydroxybutane-1,2,3-tricarboxylate <=> Succinate. (2S,3R)-3-Hydroxybutane-1,2,3-tricarboxylate <=> Pyruvate + Succinate (R00409, EC 4.1.3.30). Catalysed by isocitrate/methylisocitrate lyase: SM116_14930; methylisocitrate lyase: prpB (SM116_03395).
Step 6: Succinate <=> Fumarate. Quinone + Succinate <=> Hydroquinone + Fumarate (R02164, EC 1.3.5.1). Catalysed by succinate dehydrogenase flavoprotein subunit: sdhA (SM116_05560); succinate dehydrogenase iron-sulfur subunit: SM116_05555; succinate dehydrogenase cytochrome b subunit: sdhC (SM116_05570); succinate dehydrogenase membrane anchor subunit: SM116_05565.
Step 7: Fumarate <=> (S)-Malate. (S)-Malate <=> Fumarate + H2O (R01082, EC 4.2.1.2). Catalysed by fumarate hydratase, class II: SM116_12200.
Step 8: (S)-Malate <=> Oxaloacetate. (S)-Malate + NAD+ <=> Oxaloacetate + NADH + H+ (R00342, EC 1.1.1.37). Catalysed by malate dehydrogenase: SM116_00595. Alternatively: (S)-Malate + Quinone <=> Oxaloacetate + Hydroquinone (R00361, EC 1.1.5.4). Catalysed by malate dehydrogenase (quinone): mqo (SM116_14195).

Dissimilatory nitrate reduction, nitrate => ammonia (module M00530, complete in this genome):
Step 1: Nitrate <=> Nitrite. Nitrite + Acceptor + H2O <=> Nitrate + Reduced acceptor (R00798, EC 1.7.99.-). Catalysed by nitrate reductase / nitrite oxidoreductase, alpha subunit: SM116_18200; nitrate reductase / nitrite oxidoreductase, beta subunit: narH (SM116_18205); nitrate reductase gamma subunit: narI (SM116_18215). Alternatively: Nitrate + Hydroquinone <=> Nitrite + Quinone + H2O (R09497, EC 1.7.5.1). Catalysed by nitrate reductase / nitrite oxidoreductase, alpha subunit: SM116_18200; nitrate reductase / nitrite oxidoreductase, beta subunit: narH; nitrate reductase gamma subunit: narI.
Step 2: Nitrite <=> Ammonia. Ammonia + 3 NAD+ + 2 H2O <=> Nitrite + 3 NADH + 3 H+ (R00787, EC 1.7.1.15). Catalysed by nitrite reductase (NADH) large subunit: nirB (SM116_10535); nitrite reductase (NADH) small subunit: nirD (SM116_10540).

Phosphate acetyltransferase-acetate kinase pathway, acetyl-CoA => acetate (module M00579, complete in this genome):
Step 1: Acetyl-CoA <=> Acetyl phosphate. Acetyl-CoA + Orthophosphate <=> CoA + Acetyl phosphate (R00230, EC 2.3.1.8). Catalysed by phosphate acetyltransferase: pta (SM116_14240).
Step 2: Acetyl phosphate <=> Acetate. ATP + Acetate <=> ADP + Acetyl phosphate (R00315, EC 2.7.2.1). Catalysed by acetate kinase: SM116_14235.

Reductive pentose phosphate cycle (Calvin cycle) (module M00165, partly present):
Step 1: CO2 + D-Ribulose 1,5-bisphosphate <=> 3-Phospho-D-glycerate. Reaction R00024. No gene is listed for this step.
Step 2: 3-Phospho-D-glycerate <=> 3-Phospho-D-glyceroyl phosphate. ATP + 3-Phospho-D-glycerate <=> ADP + 3-Phospho-D-glyceroyl phosphate (R01512, EC 2.7.2.3). Catalysed by phosphoglycerate kinase: SM116_10250.
Step 3: 3-Phospho-D-glyceroyl phosphate <=> D-Glyceraldehyde 3-phosphate. D-Glyceraldehyde 3-phosphate + Orthophosphate + NAD+ <=> 3-Phospho-D-glyceroyl phosphate + NADH + H+ (R01061, EC 1.2.1.12). Catalysed by glyceraldehyde 3-phosphate dehydrogenase (phosphorylating): SM116_05275, gap (SM116_10255).
Step 4: D-Glyceraldehyde 3-phosphate <=> Glycerone phosphate (R01015, EC 5.3.1.1). Catalysed by triosephosphate isomerase (TIM): SM116_03840, tpiA (SM116_10245).
Step 5: D-Glyceraldehyde 3-phosphate + Glycerone phosphate <=> D-Fructose 1,6-bisphosphate. D-Fructose 1,6-bisphosphate <=> Glycerone phosphate + D-Glyceraldehyde 3-phosphate (R01068, EC 4.1.2.13). Catalysed by fructose-bisphosphate aldolase, class II: SM116_05060, fbaA (SM116_12150).
Step 6: D-Fructose 1,6-bisphosphate <=> D-Fructose 6-phosphate. D-Fructose 1,6-bisphosphate + H2O <=> D-Fructose 6-phosphate + Orthophosphate (R00762, EC 3.1.3.11). Catalysed by fructose-1,6-bisphosphatase II: glpX (SM116_12145).
Step 7: D-Fructose 6-phosphate + D-Glyceraldehyde 3-phosphate <=> D-Erythrose 4-phosphate + D-Xylulose 5-phosphate. Reaction R01067 (tkt), as in step 8 of module M00004.
Step 8: D-Erythrose 4-phosphate + Glycerone phosphate <=> Sedoheptulose 1,7-bisphosphate. Sedoheptulose 1,7-bisphosphate <=> Glycerone phosphate + D-Erythrose 4-phosphate (R01829, EC 4.1.2.13). Catalysed by fructose-bisphosphate aldolase, class II: SM116_05060, fbaA.
Step 9: From the product of step 7: D-Erythrose 4-phosphate + D-Fructose 6-phosphate <=> Sedoheptulose 7-phosphate + D-Glyceraldehyde 3-phosphate. Reaction R08575 (tal, SM116_18130), as in step 7 of module M00004.
Step 10: From the product of step 8: Sedoheptulose 1,7-bisphosphate <=> Sedoheptulose 7-phosphate. Reaction R01845. No gene is listed for this step.
Step 11: Sedoheptulose 7-phosphate + D-Glyceraldehyde 3-phosphate <=> D-Ribose 5-phosphate + D-Xylulose 5-phosphate. Reaction R01641 (tkt), as in step 6 of module M00004.
Step 12: D-Ribose 5-phosphate <=> D-Ribulose 5-phosphate. Reaction R01056 (SM116_03845, SM116_08195, SM116_17615), as in step 5 of module M00004.
Step 13: From the product of step 11: D-Xylulose 5-phosphate <=> D-Ribulose 5-phosphate. Reaction R01529 (rpe), as in step 4 of module M00004.
Step 14: D-Ribulose 5-phosphate <=> D-Ribulose 1,5-bisphosphate. Reaction R01523. No gene is listed for this step.

Reductive citrate cycle (Arnon-Buchanan cycle) (module M00173, partly present):
Step 1: Acetyl-CoA <=> Pyruvate. Reaction R01196 or R10866. No gene is listed for this step.
Step 2: Pyruvate <=> Phosphoenolpyruvate. ATP + Pyruvate + H2O <=> AMP + Phosphoenolpyruvate + Orthophosphate (R00199, EC 2.7.9.2). Catalysed by pyruvate, water dikinase: SM116_02125, ppsA (SM116_10940), ppsA (SM116_15085).
Step 3: Phosphoenolpyruvate <=> Oxaloacetate. Orthophosphate + Oxaloacetate <=> H2O + Phosphoenolpyruvate + CO2 (R00345, EC 4.1.1.31). Catalysed by phosphoenolpyruvate carboxylase: SM116_12400.
  Alternative to steps 2-3: Pyruvate <=> Oxaloacetate. ATP + Pyruvate + HCO3- <=> ADP + Orthophosphate + Oxaloacetate (R00344, EC 6.4.1.1). Catalysed by pyruvate carboxylase: SM116_07745.
Step 4: Oxaloacetate <=> (S)-Malate. Reaction R00342 (SM116_00595), as in step 8 of module M00982.
Step 5: (S)-Malate <=> Fumarate. Reaction R01082 (SM116_12200), as in step 7 of module M00982.
Step 6: Fumarate <=> Succinate. Reaction R02164 (sdhA, SM116_05555, sdhC, SM116_05565), as in step 6 of module M00982.
Step 7: Succinate <=> Succinyl-CoA. ATP + Succinate + CoA <=> ADP + Orthophosphate + Succinyl-CoA (R00405, EC 6.2.1.5). Catalysed by succinyl-CoA synthetase alpha subunit: sucD (SM116_04920); succinyl-CoA synthetase beta subunit: sucC (SM116_04915).
Step 8: Succinyl-CoA <=> 2-Oxoglutarate. Reaction R01197. No gene is listed for this step.
Step 9: 2-Oxoglutarate <=> Isocitrate. Isocitrate + NADP+ <=> 2-Oxoglutarate + CO2 + NADPH + H+ (R00267, EC 1.1.1.42). Catalysed by isocitrate dehydrogenase: SM116_05000.
Step 10: Isocitrate <=> cis-Aconitate. Isocitrate <=> cis-Aconitate + H2O (R01900, EC 4.2.1.3). Catalysed by aconitate hydratase A / 2-methylisocitrate dehydratase: acnA.
Step 11: cis-Aconitate <=> Citrate. Citrate <=> cis-Aconitate + H2O (R01325, EC 4.2.1.3). Catalysed by aconitate hydratase A / 2-methylisocitrate dehydratase: acnA.
Step 12: Citrate <=> (3S)-Citryl-CoA. Reaction R01322. No gene is listed for this step.
Step 13: (3S)-Citryl-CoA <=> Oxaloacetate + Acetyl-CoA. Reaction R00354. No gene is listed for this step.

Phenylacetate degradation, phenylaxetate => acetyl-CoA/succinyl-CoA (module M00878, partly present):
Step 1: Phenylacetic acid <=> Phenylacetyl-CoA. ATP + Phenylacetic acid + CoA <=> AMP + Diphosphate + Phenylacetyl-CoA (R02539, EC 6.2.1.30). Catalysed by phenylacetate-CoA ligase: paaK (SM116_05210).
Step 2: Phenylacetyl-CoA <=> 2-(1,2-Epoxy-1,2-dihydrophenyl)acetyl-CoA. Phenylacetyl-CoA + Oxygen + NADPH + H+ <=> 2-(1,2-Epoxy-1,2-dihydrophenyl)acetyl-CoA + H2O + NADP+ (R09838, EC 1.14.13.149). Catalysed by ring-1,2-phenylacetyl-CoA epoxidase subunit PaaA: paaA (SM116_05240); ring-1,2-phenylacetyl-CoA epoxidase subunit PaaB: paaB (SM116_05245); ring-1,2-phenylacetyl-CoA epoxidase subunit PaaC: paaC (SM116_05250); ring-1,2-phenylacetyl-CoA epoxidase subunit PaaD: paaD (SM116_05255); ring-1,2-phenylacetyl-CoA epoxidase subunit PaaE: paaE (SM116_05260).
Step 3: 2-(1,2-Epoxy-1,2-dihydrophenyl)acetyl-CoA <=> 2-Oxepin-2(3H)-ylideneacetyl-CoA. Reaction R09837. No gene is listed for this step.
Step 4: 2-Oxepin-2(3H)-ylideneacetyl-CoA <=> 3-Oxo-5,6-dehydrosuberyl-CoA semialdehyde. 2-Oxepin-2(3H)-ylideneacetyl-CoA + H2O <=> 3-Oxo-5,6-dehydrosuberyl-CoA semialdehyde (R09836, EC 3.3.2.12). Catalysed by oxepin-CoA hydrolase / 3-oxo-5,6-dehydrosuberyl-CoA semialdehyde dehydrogenase: paaZ (SM116_05230).
Step 5: 3-Oxo-5,6-dehydrosuberyl-CoA semialdehyde <=> 3-Oxo-5,6-dehydrosuberyl-CoA. 3-Oxo-5,6-dehydrosuberyl-CoA semialdehyde + NADP+ + H2O <=> 3-Oxo-5,6-dehydrosuberyl-CoA + NADPH + H+ (R09820, EC 1.2.1.91). Catalysed by oxepin-CoA hydrolase / 3-oxo-5,6-dehydrosuberyl-CoA semialdehyde dehydrogenase: paaZ.
Step 6: 3-Oxo-5,6-dehydrosuberyl-CoA <=> 5-Carboxy-2-pentenoyl-CoA. Reaction R09839. No gene is listed for this step.
Step 7: 5-Carboxy-2-pentenoyl-CoA <=> (3S)-3-Hydroxyadipyl-CoA. 5-Carboxy-2-pentenoyl-CoA + H2O <=> (3S)-3-Hydroxyadipyl-CoA (R06942, EC 4.2.1.17). Catalysed by enoyl-CoA hydratase: SM116_03415.
Step 8: (3S)-3-Hydroxyadipyl-CoA <=> 3-Oxoadipyl-CoA. (3S)-3-Hydroxyadipyl-CoA + NAD+ <=> 3-Oxoadipyl-CoA + NADH + H+ (R06941, EC 1.1.1.157). Catalysed by 3-hydroxybutyryl-CoA dehydrogenase: SM116_05225.
Step 9: 3-Oxoadipyl-CoA <=> Succinyl-CoA. Succinyl-CoA + Acetyl-CoA <=> CoA + 3-Oxoadipyl-CoA (R00829, EC 2.3.1.16). Catalysed by acetyl-CoA acyltransferase: SM116_03085, SM116_09335.

F420 biosynthesis, archaea (module M00378, partly present):
Step 1: 5-Amino-6-(1-D-ribitylamino)uracil <=> 5-Amino-5-(4-hydroxybenzyl)-6-(D-ribitylimino)-5,6-dihydrouracil. 5-Amino-6-(1-D-ribitylamino)uracil + L-Tyrosine + S-Adenosyl-L-methionine <=> 5-Amino-5-(4-hydroxybenzyl)-6-(D-ribitylimino)-5,6-dihydrouracil + Iminoglycine + L-Methionine + 5'-Deoxyadenosine (R12161, EC 2.5.1.147). Catalysed by FO synthase: cofG (SM116_03190).
Step 2: 5-Amino-5-(4-hydroxybenzyl)-6-(D-ribitylimino)-5,6-dihydrouracil <=> 7,8-Didemethyl-8-hydroxy-5-deazariboflavin. 5-Amino-5-(4-hydroxybenzyl)-6-(D-ribitylimino)-5,6-dihydrouracil + S-Adenosyl-L-methionine <=> 7,8-Didemethyl-8-hydroxy-5-deazariboflavin + Ammonia + L-Methionine + 5'-Deoxyadenosine (R12162, EC 4.3.1.32). Catalysed by FO synthase: cofG.
Step 3: New starting compound: (2S)-2-Phospholactate <=> (2S)-Lactyl-2-diphospho-5'-guanosine. (2S)-2-Phospholactate + GTP <=> (2S)-Lactyl-2-diphospho-5'-guanosine + Diphosphate (R09397, EC 2.7.7.68). Catalysed by 2-phospho-L-lactate/phosphoenolpyruvate guanylyltransferase: cofC (SM116_03175).
Step 4: (2S)-Lactyl-2-diphospho-5'-guanosine + 7,8-Didemethyl-8-hydroxy-5-deazariboflavin <=> Coenzyme F420-0. 7,8-Didemethyl-8-hydroxy-5-deazariboflavin + (2S)-Lactyl-2-diphospho-5'-guanosine <=> Coenzyme F420-0 + GMP (R09398, EC 2.7.8.28). Catalysed by LPPG:FO 2-phospho-L-lactate transferase: cofD (SM116_03140).
Step 5: Coenzyme F420-0 <=> Coenzyme F420-1. Coenzyme F420-0 + GTP + L-Glutamate <=> Coenzyme F420-1 + GDP + Orthophosphate (R09399, EC 6.3.2.31). Catalysed by coenzyme F420-0:L-glutamate ligase / coenzyme F420-1:gamma-L-glutamate ligase: cofE (SM116_03455).
Step 6: Coenzyme F420-1 <=> Coenzyme F420. Coenzyme F420-1 + GTP + L-Glutamate <=> Coenzyme F420 + GDP + Orthophosphate (R09400, EC 6.3.2.34). Catalysed by coenzyme F420-0:L-glutamate ligase / coenzyme F420-1:gamma-L-glutamate ligase: cofE.

Assimilatory sulfate reduction, sulfate => H2S (module M00176, partly present):
Step 1: Sulfate <=> Adenylyl sulfate. ATP + Sulfate <=> Diphosphate + Adenylyl sulfate (R00529, EC 2.7.7.4). Catalysed by sulfate adenylyltransferase subunit 1: SM116_02185; sulfate adenylyltransferase subunit 2: cysD (SM116_02190).
Step 2: Adenylyl sulfate <=> 3'-Phosphoadenylyl sulfate. Reaction R00509. No gene is listed for this step.
Step 3: 3'-Phosphoadenylyl sulfate <=> Sulfite. Thioredoxin + 3'-Phosphoadenylyl sulfate <=> Thioredoxin disulfide + Sulfite + Adenosine 3',5'-bisphosphate (R02021, EC 1.8.4.8). Catalysed by phosphoadenosine phosphosulfate reductase: SM116_02195.
Step 4: Sulfite <=> Hydrogen sulfide. Hydrogen sulfide + 3 NADP+ + 3 H2O <=> Sulfite + 3 NADPH + 3 H+ (R00858, EC 1.8.1.2). Catalysed by sulfite reductase (NADPH) flavoprotein alpha-component: SM116_10560. Alternatively: Hydrogen sulfide + 6 Oxidized ferredoxin + 3 H2O <=> Sulfite + 6 Reduced ferredoxin + 6 H+ (R00859, EC 1.8.7.1). Catalysed by sulfite reductase (ferredoxin): SM116_02200.

Semi-phosphorylative Entner-Doudoroff pathway, gluconate => glycerate-3P (module M00308, partly present):
Step 1: D-Gluconic acid <=> 2-Dehydro-3-deoxy-D-gluconate. Reaction R01538. No gene is listed for this step.
Step 2: 2-Dehydro-3-deoxy-D-gluconate <=> 2-Dehydro-3-deoxy-6-phospho-D-gluconate. ATP + 2-Dehydro-3-deoxy-D-gluconate <=> ADP + 2-Dehydro-3-deoxy-6-phospho-D-gluconate (R01541, EC 2.7.1.45). Catalysed by 2-dehydro-3-deoxygluconokinase: SM116_04135.
Step 3: 2-Dehydro-3-deoxy-6-phospho-D-gluconate <=> D-Glyceraldehyde 3-phosphate + Pyruvate (R05605, EC 4.1.2.14). Catalysed by 2-dehydro-3-deoxyphosphogluconate aldolase / (4S)-4-hydroxy-2-oxoglutarate aldolase: SM116_01955, SM116_04140.
Step 4: D-Glyceraldehyde 3-phosphate <=> 3-Phospho-D-glyceroyl phosphate. Reaction R01061 (SM116_05275, gap), as in step 3 of module M00165.
Step 5: 3-Phospho-D-glyceroyl phosphate <=> 3-Phospho-D-glycerate. Reaction R01512 (SM116_10250), as in step 2 of module M00165.

Further reactions:
  Acetyl-CoA <=> Malonyl-CoA. ATP + Acetyl-CoA + HCO3- <=> ADP + Orthophosphate + Malonyl-CoA (R00742, EC 6.4.1.2). Catalysed by acetyl-CoA/propionyl-CoA/long-chain acyl-CoA carboxylase, biotin carboxylase, biotin carboxyl carrier protein: SM116_05730, SM116_10030.
  3-Hydroxypropionyl-CoA <=> Propenoyl-CoA. 3-Hydroxypropionyl-CoA <=> Propenoyl-CoA + H2O (R03045, EC 4.2.1.17). Catalysed by enoyl-CoA hydratase: SM116_03415.
  Propanoyl-CoA <=> (S)-Methylmalonyl-CoA. ATP + Propanoyl-CoA + HCO3- <=> ADP + Orthophosphate + (S)-Methylmalonyl-CoA (R01859, EC 6.4.1.3). Catalysed by acetyl-CoA/propionyl-CoA/long-chain acyl-CoA carboxylase, biotin carboxylase, biotin carboxyl carrier protein: SM116_05730, SM116_10030; propionyl-CoA/long-chain acyl-CoA carboxylase carboxyl transferase subunit: SM116_05765.
  Crotonoyl-CoA <=> (S)-3-Hydroxybutanoyl-CoA. (S)-3-Hydroxybutanoyl-CoA <=> Crotonoyl-CoA + H2O (R03026, EC 4.2.1.17). Catalysed by enoyl-CoA hydratase: SM116_03415.
  Acetoacetyl-CoA <=> Acetyl-CoA. 2 Acetyl-CoA <=> CoA + Acetoacetyl-CoA (R00238, EC 2.3.1.16, 2.3.1.9). Catalysed by acetyl-CoA C-acetyltransferase: SM116_10990, SM116_11240; acetyl-CoA acyltransferase: SM116_03085, SM116_09335.
  Catechol <=> 2-Hydroxymuconate semialdehyde. Catechol + Oxygen <=> 2-Hydroxymuconate semialdehyde (R00816, EC 1.13.11.2). Catalysed by catechol 2,3-dioxygenase: SM116_17660; catechol 2,3-dioxygenase: SM116_00900.
  4-Methylcatechol <=> 2-Hydroxy-5-methyl-cis,cis-muconic semialdehyde. 4-Methylcatechol + Oxygen <=> 2-Hydroxy-5-methyl-cis,cis-muconic semialdehyde (R05295, EC 1.13.11.2). Catalysed by catechol 2,3-dioxygenase: SM116_17660; catechol 2,3-dioxygenase: SM116_00900.
  Oxaloacetate + Acetyl-CoA <=> Citrate. Citrate + CoA <=> Acetyl-CoA + H2O + Oxaloacetate (R00351, EC 2.3.3.1, 2.3.3.5). Catalysed by citrate synthase: SM116_03065, SM116_03070, SM116_11800; 2-methylcitrate synthase: SM116_03400.
  Isocitrate <=> Oxalosuccinate. Isocitrate + NADP+ <=> Oxalosuccinate + NADPH + H+ (R01899, EC 1.1.1.42). Catalysed by isocitrate dehydrogenase: SM116_05000.
  Oxalosuccinate <=> 2-Oxoglutarate. Oxalosuccinate <=> 2-Oxoglutarate + CO2 (R00268, EC 1.1.1.42). Catalysed by isocitrate dehydrogenase: SM116_05000.
  2-Oxoglutarate <=> L-Glutamate. L-Glutamate + NADP+ + H2O <=> 2-Oxoglutarate + Ammonia + NADPH + H+ (R00248, EC 1.4.1.13). Catalysed by glutamate synthase (NADPH) large chain: gltB (SM116_09765); glutamate synthase (NADPH) small chain: SM116_09770.
  5-Aminopentanoate <=> 5-Oxopentanoate. 5-Aminopentanoate + 2-Oxoglutarate <=> 5-Oxopentanoate + L-Glutamate (R02274, EC 2.6.1.48). Catalysed by 4-aminobutyrate aminotransferase / (S)-3-amino-2-methylpropionate transaminase / 5-aminovalerate transaminase: gabT (SM116_14890).
  5-Oxopentanoate <=> Glutarate. 5-Oxopentanoate + NAD+ + H2O <=> Glutarate + NADH + H+ (R02401, EC 1.2.1.20). Catalysed by succinate-semialdehyde dehydrogenase / glutarate-semialdehyde dehydrogenase: SM116_06825, SM116_14875, SM116_14880, SM116_17625.
  Glutaryl-CoA <=> Crotonoyl-CoA. Glutaryl-CoA + Electron-transferring flavoprotein <=> Crotonoyl-CoA + Reduced electron-transferring flavoprotein + CO2 (R02488, EC 1.3.8.6). Catalysed by glutaryl-CoA dehydrogenase: SM116_04900, SM116_06860.
  Glycine <=> L-Serine. 5,10-Methylenetetrahydrofolate + Glycine + H2O <=> Tetrahydrofolate + L-Serine (R00945, EC 2.1.2.1). Catalysed by glycine hydroxymethyltransferase: glyA (SM116_05115).
  2-Phospho-D-glycerate <=> Phosphoenolpyruvate. 2-Phospho-D-glycerate <=> Phosphoenolpyruvate + H2O (R00658, EC 4.2.1.11). Catalysed by enolase 1/2/3: eno (SM116_12345), SM116_16530.
  trans-Cinnamate <=> cis-3-(3-Carboxyethenyl)-3,5-cyclohexadiene-1,2-diol. trans-Cinnamate + Oxygen + NADH + H+ <=> cis-3-(3-Carboxyethenyl)-3,5-cyclohexadiene-1,2-diol + NAD+ (R06783, EC 1.14.12.19). Catalysed by 3-phenylpropionate/trans-cinnamate dioxygenase ferredoxin reductase component: SM116_02110, SM116_13730; 3-phenylpropionate/trans-cinnamate dioxygenase ferredoxin component: SM116_10165.
  p-Tolualdehyde <=> Toluate. p-Tolualdehyde + NADP+ + H2O <=> Toluate + NADPH + H+ (R05289, EC 1.2.1.28). Catalysed by benzaldehyde dehydrogenase (NAD): SM116_17195.
  2-Methylbenzaldehyde <=> o-Toluate. 2-Methylbenzaldehyde + NADP+ + H2O <=> o-Toluate + NADPH + H+ (R05663, EC 1.2.1.28). Catalysed by benzaldehyde dehydrogenase (NAD): SM116_17195.
  3-Methylbenzaldehyde <=> m-Methylbenzoate. 3-Methylbenzaldehyde + NADP+ + H2O <=> m-Methylbenzoate + NADPH + H+ (R05664, EC 1.2.1.28). Catalysed by benzaldehyde dehydrogenase (NAD): SM116_17195.
  Acetate <=> Acetyl-CoA. ATP + Acetate + CoA <=> AMP + Diphosphate + Acetyl-CoA (R00235, EC 6.2.1.1). Catalysed by acetyl-CoA synthetase: acsA (SM116_10895), acs (SM116_14135), SM116_14975.
  Formate + Tetrahydrofolate <=> 10-Formyltetrahydrofolate. Tetrahydrofolate + Formate + ATP <=> ADP + Orthophosphate + 10-Formyltetrahydrofolate (R00943, EC 6.3.4.3). Catalysed by formate--tetrahydrofolate ligase: SM116_00690.
  10-Formyltetrahydrofolate <=> 5,10-Methenyltetrahydrofolate. 5,10-Methenyltetrahydrofolate + H2O <=> 10-Formyltetrahydrofolate + H+ (R01655, EC 3.5.4.9). Catalysed by methylenetetrahydrofolate dehydrogenase (NADP+) / methenyltetrahydrofolate cyclohydrolase: SM116_05120.
  5,10-Methenyltetrahydrofolate <=> 5,10-Methylenetetrahydrofolate. 5,10-Methylenetetrahydrofolate + NADP+ <=> 5,10-Methenyltetrahydrofolate + NADPH (R01220, EC 1.5.1.5). Catalysed by methylenetetrahydrofolate dehydrogenase (NADP+) / methenyltetrahydrofolate cyclohydrolase: SM116_05120.
  5,10-Methylenetetrahydrofolate <=> 5-Methyltetrahydrofolate. 5-Methyltetrahydrofolate + NAD+ <=> 5,10-Methylenetetrahydrofolate + NADH + H+ (R07168, EC 1.5.1.54). Catalysed by methylenetetrahydrofolate reductase (NADH): SM116_07055.
  (2R)-O-Phospho-3-sulfolactate <=> (2R)-3-Sulfolactate. (2R)-O-Phospho-3-sulfolactate + H2O <=> (2R)-3-Sulfolactate + Orthophosphate (R05789, EC 3.1.3.71). Catalysed by 2-phosphosulfolactate phosphatase: SM116_04265.
  (2R)-3-Sulfolactate <=> 3-Sulfopyruvate. (2R)-3-Sulfolactate + NAD+ <=> 3-Sulfopyruvate + NADH + H+ (R07136, EC 1.1.1.37). Catalysed by malate dehydrogenase: SM116_00595.
  3-Sulfopyruvate <=> Sulfoacetaldehyde. 3-Sulfopyruvate <=> Sulfoacetaldehyde + CO2 (R05774, EC 4.1.1.79). Catalysed by sulfopyruvate decarboxylase subunit beta: SM116_18295.
  L-Aspartate <=> 4-Phospho-L-aspartate. ATP + L-Aspartate <=> ADP + 4-Phospho-L-aspartate (R00480, EC 2.7.2.4). Catalysed by aspartate kinase: SM116_14205.
  4-Phospho-L-aspartate <=> L-Aspartate 4-semialdehyde. L-Aspartate 4-semialdehyde + Orthophosphate + NADP+ <=> 4-Phospho-L-aspartate + NADPH + H+ (R02291, EC 1.2.1.11). Catalysed by aspartate-semialdehyde dehydrogenase: SM116_14200.
  2-Hydroxy-5-carboxymethylmuconate semialdehyde <=> 5-Carboxymethyl-2-hydroxymuconate. 2-Hydroxy-5-carboxymethylmuconate semialdehyde + NAD+ + H2O <=> 5-Carboxymethyl-2-hydroxymuconate + NADH + H+ (R04418, EC 1.1.1.312, 1.2.1.60). Catalysed by 5-carboxymethyl-2-hydroxymuconic-semialdehyde dehydrogenase: hpaE (SM116_05170); 2-hydroxy-4-carboxymuconate semialdehyde hemiacetal dehydrogenase: SM116_16190.
  L-Ribulose 5-phosphate <=> D-Xylulose 5-phosphate (R05850, EC 5.1.3.4). Catalysed by L-ribulose-5-phosphate 4-epimerase: SM116_16330.
  D-Galacturonate <=> D-Tagaturonate (R01983, EC 5.3.1.12). Catalysed by glucuronate isomerase: uxaC (SM116_02020), uxaC (SM116_06540).
  3-Oxopropanoate <=> Acetyl-CoA. 3-Oxopropanoate + CoA + NAD+ <=> Acetyl-CoA + CO2 + NADH + H+ (R00705, EC 1.2.1.18, 1.2.1.27). Catalysed by malonate-semialdehyde dehydrogenase (acetylating) / methylmalonate-semialdehyde dehydrogenase: SM116_13145, SM116_17405.
  3-Oxopropanoate <=> Acetyl-CoA. 3-Oxopropanoate + CoA + NADP+ <=> Acetyl-CoA + CO2 + NADPH + H+ (R00706, EC 1.2.1.18). Catalysed by malonate-semialdehyde dehydrogenase (acetylating) / methylmalonate-semialdehyde dehydrogenase: SM116_13145, SM116_17405.
  D-Fructose 6-phosphate <=> D-Fructose 1,6-bisphosphate. ATP + D-Fructose 6-phosphate <=> ADP + D-Fructose 1,6-bisphosphate (R00756, EC 2.7.1.11). Catalysed by ATP-dependent phosphofructokinase / diphosphate-dependent phosphofructokinase: SM116_13520.
  Benzaldehyde <=> Benzoate. Benzaldehyde + NAD+ + H2O <=> Benzoate + NADH + H+ (R01419, EC 1.2.1.28). Catalysed by benzaldehyde dehydrogenase (NAD): SM116_17195.
  Acetaldehyde <=> Acetate. Acetaldehyde + NAD+ + H2O <=> Acetate + NADH + H+ (R00710, EC 1.2.1.3). Catalysed by aldehyde dehydrogenase (NAD+): SM116_02100, SM116_13545.
  Acetaldehyde <=> Acetate. Acetaldehyde + NADP+ + H2O <=> Acetate + NADPH + H+ (R00711, EC 1.2.1.-). Catalysed by aldehyde dehydrogenase: SM116_01445.
  Glycolate <=> Glyoxylate. Glycolate + Oxygen <=> Glyoxylate + Hydrogen peroxide (R00475, EC 1.1.3.15). Catalysed by glycolate dehydrogenase FAD-linked subunit: SM116_01685, SM116_05050.
  Glycolate <=> Glyoxylate. Glycolate + Acceptor <=> Glyoxylate + Reduced acceptor (R00476, EC 1.1.99.14). Catalysed by glycolate dehydrogenase FAD-linked subunit: SM116_01685, SM116_05050.
  (S)-Malate <=> Glyoxylate. (S)-Malate + CoA <=> Acetyl-CoA + H2O + Glyoxylate (R00472, EC 2.3.3.9). Catalysed by malate synthase: aceB (SM116_02540), aceB (SM116_14925).
  Pyruvate <=> Phosphoenolpyruvate. ATP + Pyruvate <=> ADP + Phosphoenolpyruvate (R00200, EC 2.7.1.40). Catalysed by pyruvate kinase: pyk (SM116_09775), pyk (SM116_10530).
  Phosphoenolpyruvate <=> Enolpyruvoyl-2-diphospho-5'-guanosine. Phosphoenolpyruvate + GTP <=> Enolpyruvoyl-2-diphospho-5'-guanosine + Diphosphate (R12646, EC 2.7.7.105). Catalysed by 2-phospho-L-lactate/phosphoenolpyruvate guanylyltransferase: cofC.
  Enolpyruvoyl-2-diphospho-5'-guanosine + 7,8-Didemethyl-8-hydroxy-5-deazariboflavin <=> Dehydro coenzyme F420-0. Enolpyruvoyl-2-diphospho-5'-guanosine + 7,8-Didemethyl-8-hydroxy-5-deazariboflavin <=> GMP + Dehydro coenzyme F420-0 (R12648, EC 2.7.8.28). Catalysed by LPPG:FO 2-phospho-L-lactate transferase: cofD.
  Pyruvate <=> Acetyl-CoA. Pyruvate + CoA + NAD+ <=> Acetyl-CoA + CO2 + NADH + H+ (R00209, EC 1.2.1.104). Catalysed by pyruvate dehydrogenase E1 component subunit alpha: pdhA (SM116_10900); pyruvate dehydrogenase E1 component subunit beta: SM116_10905; pyruvate dehydrogenase E1 component: aceE (SM116_09135), aceE (SM116_13800); dihydrolipoyl dehydrogenase: lpdA (SM116_07710), lpdA (SM116_09225); pyruvate dehydrogenase E2 component (dihydrolipoyllysine-residue acetyltransferase): sucB (SM116_09220), SM116_10910.
  Pyruvate + Succinate semialdehyde <=> 2,4-Dihydroxyhept-2-enedioate. Succinate semialdehyde + Pyruvate <=> 2,4-Dihydroxyhept-2-enedioate (R01647, EC 4.1.2.52). Catalysed by 4-hydroxy-2-oxoheptanedioate aldolase: SM116_05155.
  Succinate semialdehyde <=> Succinate. Succinate semialdehyde + NAD+ + H2O <=> Succinate + NADH + H+ (R00713, EC 1.2.1.16). Catalysed by succinate-semialdehyde dehydrogenase / glutarate-semialdehyde dehydrogenase: SM116_06825, SM116_14875, SM116_14880, SM116_17625.
  Succinate semialdehyde <=> Succinate. Succinate semialdehyde + NADP+ + H2O <=> Succinate + NADPH + H+ (R00714, EC 1.2.1.16, 1.2.1.79). Catalysed by succinate-semialdehyde dehydrogenase / glutarate-semialdehyde dehydrogenase: SM116_06825, SM116_14875, SM116_14880, SM116_17625.
  (S)-3-Hydroxybutanoyl-CoA <=> Acetoacetyl-CoA. (S)-3-Hydroxybutanoyl-CoA + NADP+ <=> Acetoacetyl-CoA + NADPH + H+ (R01976, EC 1.1.1.157). Catalysed by 3-hydroxybutyryl-CoA dehydrogenase: SM116_05225.
  Oxaloacetate <=> Phosphoenolpyruvate. GTP + Oxaloacetate <=> GDP + Phosphoenolpyruvate + CO2 (R00431, EC 4.1.1.32). Catalysed by phosphoenolpyruvate carboxykinase (GTP): SM116_05455.
  Oxaloacetate <=> Phosphoenolpyruvate. ITP + Oxaloacetate <=> IDP + Phosphoenolpyruvate + CO2 (R00726, EC 4.1.1.32). Catalysed by phosphoenolpyruvate carboxykinase (GTP): SM116_05455.
  Adipate semialdehyde <=> Adipate. Adipate semialdehyde + NADP+ + H2O <=> Adipate + NADPH + H+ (R05099, EC 1.2.1.4). Catalysed by NADP-dependent aldehyde dehydrogenase: SM116_00515, SM116_06865, SM116_15340, SM116_16410, SM116_17005.
  L-Glutamate <=> L-Glutamine. 2 L-Glutamate + NADP+ <=> L-Glutamine + 2-Oxoglutarate + NADPH + H+ (R00114, EC 1.4.1.13). Catalysed by glutamate synthase (NADPH) large chain: gltB; glutamate synthase (NADPH) small chain: SM116_09770.
  2-Oxoglutarate <=> Succinyl-CoA. 2-Oxoglutarate + CoA + NAD+ <=> Succinyl-CoA + CO2 + NADH + H+ (R08549, EC 1.2.1.105). Catalysed by dihydrolipoyl dehydrogenase: lpdA; multifunctional 2-oxoglutarate metabolism enzyme: SM116_06200.
  L-Glutamate <=> 4-Aminobutanoate. L-Glutamate <=> 4-Aminobutanoate + CO2 (R00261, EC 4.1.1.15). Catalysed by glutamate decarboxylase: SM116_02380.
